One subsystem of Path2Models BMID000000140468, a genome-scale metabolic model of Shigella sonnei (strain Ss046): 6 reactions and 4 genes.
The model assigns no subsystems; reactions are grouped by the KEGG pathway of their KEGG reaction, so a group may be only a fragment of its pathway. Arrows are two-way because the pipeline did not curate directions.

reaction | equation | compartment | EC | gene rule | PMID
R07771 | AMP + a [lipoyl-carrier protein] N6-lipoyl-L-lysine ⇌ lipoyl-AMP(1-) + apoprotein | intracellular | 2.7.7.63 | SSON_4536 | -
ATP:lipoate adenylyltransferase | H(+) + lipoate + ATP ⇌ diphosphate(3-) + lipoyl-AMP(1-) | intracellular | 2.7.7.63 | SSON_4536 or MetaCyc_GJJF_4531_MONOMER | -
lipoyl-[acp]:protein N6-lipoyltransferase | holo-[acyl-carrier protein] + a [lipoyl-carrier protein] N6-lipoyl-L-lysine ⇌ Lipoyl-[acp] + apoprotein | intracellular | 2.3.1.181 | SSON_0584 | -
octanoyl-[acp]:sulfur sulfurtransferase | 2 5'-deoxyadenosine + 2 L-methionine zwitterion + Lipoyl-[acp] ⇌ 2 S-adenosyl-L-methionine + 2 a sulfur acceptor + octanoyl-[acyl-carrier protein] | intracellular | 2.8.1.8 | SSON_0582 | -
protein N6-(octanoyl)lysine:sulfur sulfurtransferase | 2 5'-deoxyadenosine + 2 L-methionine zwitterion + a [lipoyl-carrier protein] N6-lipoyl-L-lysine ⇌ 2 S-adenosyl-L-methionine + Protein N6-(octanoyl)lysine + 2 a sulfur acceptor | intracellular | 2.8.1.8 | SSON_0582 | -
octanoyl-[acp]:protein N6-octanoyltransferase | apoprotein + octanoyl-[acyl-carrier protein] ⇌ Protein N6-(octanoyl)lysine + holo-[acyl-carrier protein] | intracellular | 2.3.1.181 | SSON_0584 | -

Subsystem: Lipoic acid metabolism